A KEGG organism pathway
Organism: Hyphomicrobium denitrificans 1NES1 (Prokaryotes > Bacteria > Alphaproteobacteria > Hyphomicrobium)
Genes are placed on KEGG's reference pathway by orthology. The organism may not use every step.
Only part of this genome's gene assignments is listed here.

Interactions and regulation (reference wiring, genes placed by orthology):
Key: -> activation, -| inhibition, => induced expression, =| repressed expression, --- binding, -+- dissociation, ..> indirect effect, -/- lost interaction, ... state change.
HYPDE_38518 [cheA] -> HYPDE_38503 [cheB]/HYPDE_34808 [cheBR] (phosphorylation)
HYPDE_38503 [cheB]/HYPDE_34808 [cheBR] -> HYPDE_38533 [mcp] (demethylation, inhibition)
HYPDE_38533 [mcp] -> the complex of HYPDE_38513 [cheW] + HYPDE_38518 [cheA]
HYPDE_38493 [cheD] -> HYPDE_38533 [mcp]
HYPDE_38508 [cheR]/HYPDE_34808 [cheBR] -> HYPDE_38533 [mcp] (methylation, inhibition)

Genes:
HYPDE_38508: chemotaxis protein CheR [K00575; EC 2.1.1.80]
HYPDE_38728: flagellar motor protein MotA [K02556]
HYPDE_35858: hypothetical protein [K02557]
motB (HYPDE_38633): flagellar motor protein MotB [K02557]
HYPDE_38533: methyl-accepting chemotaxis sensory transducer [K03406]
HYPDE_38518: chemotaxis protein CheA [K03407; EC 2.7.13.3]
HYPDE_38513: chemotaxis protein CheW [K03408]
HYPDE_38493: chemoreceptor glutamine deamidase CheD [K03411; EC 3.5.1.44]
HYPDE_38503: chemotaxis-specific protein-glutamate methyltransferase [K03412; EC 3.1.1.61, 3.5.1.44]
HYPDE_34808: chemotaxis protein CheB [K13924; EC 2.1.1.80, 3.1.1.61]

This pathway is Bacterial chemotaxis - Hyphomicrobium denitrificans 1NES1.
KEGG pathway hdt02030
Class: Cellular Processes > Cell motility

Chemotaxis is the process by which cells sense chemical gradients in their environment and then move towards more favorable conditions. In chemotaxis, events at the receptors control autophosphorylation of the CheA histidine kinase, and the phosphohistidine is the substrate for the response regulator CheY, which catalyzes the transfer of the phosphoryl group to a conserved aspartate. The resulting CheY-P can interact with the switch mechanism in the motor. This interaction causes a change in behavior, such as in direction or speed of rotation of flagella.
